# Cardiolipin Biosynthesis CL(13:0/i-17:0/22:0/22:0) (SMP0198310)

Organism: Homo sapiens
Category: Metabolite Pathway / Metabolic

## Summary
Cardiolipin (CL) is an important component of the inner mitochondrial membrane where it constitutes about 20% of the total lipid composition. It is essential for the optimal function of numerous enzymes that are involved in mitochondrial energy metabolism (Wikipedia). Cardiolipin biosynthesis occurs mainly in the mitochondria, but there also exists an alternative synthesis route for CDP-diacylglycerol that takes place in the endoplasmic reticulum. This second route may supplement this pathway. All membrane-localized enzymes are coloured dark green in the image. First, dihydroxyacetone phosphate (or glycerone phosphate) from glycolysis is used by the cytosolic enzyme glycerol-3-phosphate dehydrogenase [NAD(+)] to synthesize sn-glycerol 3-phosphate. Second, the mitochondrial outer membrane enzyme glycerol-3-phosphate acyltransferase esterifies an acyl-group to the sn-1 position of sn-glycerol 3-phosphate to form 1-acyl-sn-glycerol 3-phosphate (lysophosphatidic acid or LPA). Third, the enzyme 1-acyl-sn-glycerol-3-phosphate acyltransferase converts LPA into phosphatidic acid (PA or 1,2-diacyl-sn-glycerol 3-phosphate) by esterifying an acyl-group to the sn-2 position of the glycerol backbone. PA is then transferred to the inner mitochondrial membrane to continue cardiolipin synthesis. Fourth, magnesium-dependent phosphatidate cytidylyltransferase catalyzes the conversion of PA into CDP-diacylglycerol. Fifth, CDP-diacylglycerol--glycerol-3-phosphate 3-phosphatidyltransferase synthesizes phosphatidylglycerophosphate (PGP). Sixth, phosphatidylglycerophosphatase and protein-tyrosine phosphatase dephosphorylates PGP to form phosphatidylglycerol (PG). Last, cardiolipin synthase catalyzes the synthesis of cardiolipin by transferring a phosphatidyl group from a second CDP-diacylglycerol to PG. It requires a divalent metal cation cofactor.

## Reactions among these elements
1. Dihydroxyacetone phosphate + NADH => Glycerol 3-phosphate + NAD; catalyst: Glycerol-3-phosphate dehydrogenase [NAD(+)], cytoplasmic (GPD1)

## Proteins
Glycerol-3-phosphate dehydrogenase [NAD(+)], cytoplasmic (GPD1, P21695); 1-Acyl-sn-glycerol-3-phosphate acyltransferase epsilon (AGPAT5, Q9NUQ2); Phosphatidate cytidylyltransferase 2 (CDS2, O95674); CDP-diacylglycerol--glycerol-3-phosphate 3-phosphatidyltransferase, mitochondrial (PGS1, Q32NB8); Phosphatidylglycerophosphatase and protein-tyrosine phosphatase 1 (PTPMT1, Q8WUK0); Cardiolipin synthase (CRLS1, Q9UJA2); Glycerol-3-phosphate acyltransferase

## Genes in the diagram
GPAM

## Metabolites
CDP-DG(22:0/22:0); Coenzyme A; Cytidine monophosphate; Cytidine triphosphate; Dihydroxyacetone phosphate; Glycerol 3-phosphate; Hydrogen Ion; Isoheptadecanoyl-CoA; NAD; NADH; PG(16:0/16:0); Phosphate; Pyrophosphate; Tridecanoyl-CoA; Water

## References
PMID 16678169, PMID 21173190, PMID 22409430, PMID 16460752, PMID 24549054, PMID 7772607, PMID 14702039, PMID 17974005